One subsystem of Clostridium sp. SS2/1 (cgj-tang/MAMBO_MCMC_run), a genome-scale metabolic model of Clostridium sp. SS2/1: 161 reactions and 16 genes (part 1 of 2).
The model file names no subsystems; reactions are grouped by the subsystem or pathway that their identifiers have in BiGG, VMH, KEGG or MetaCyc, so a group may be only a fragment of its pathway.

1. 14-methyl-hexa-decanoyl-ACP[acyl-carrier-protein] transferase, EC 2.3.1.180
   14-methyl-hexa-decanoyl-ACP + CoA <=> acyl carrier protein + fa12coa,Anteiso-C17:0 CoA Anteisoheptadecanoyl-CoA  (cytosol)
   Genes: 0000000.0.peg.2133 [g5]

2. 2-methylbutanoyl-CoA[acyl-carrier-protein] transferase, EC 2.3.1.180
   2-methylbutanoyl-CoA(4-) + acyl carrier protein <=> 2-methylbutanoyl-ACP,2-methylbutyryl-ACP + CoA  (cytosol)
   Genes: 0000000.0.peg.2133 [g5]

3. 12-methyl-tetra-decanoyl-ACP[acyl-carrier-protein] transferase, EC 2.3.1.180
   12-methyl-tetra-decanoyl-ACP + CoA <=> acyl carrier protein + fa4coa,Anteiso-C15:0 CoA Anteisopentadecanoyl-CoA  (cytosol)
   Genes: 0000000.0.peg.2133 [g5]

4. 2-methylpropionyl-CoA[acyl-carrier-protein] transferase, EC 2.3.1.180
   acyl carrier protein + isobutyryl-CoA(4-) <=> 2-methylpropionyl-ACP,isobutyryl-ACP + CoA  (cytosol)
   Genes: 0000000.0.peg.2133 [g5]

5. 14-methyl-pentadecanoyl-ACP[acyl-carrier-protein] transferase, EC 2.3.1.180
   14-methyl-pentadecanoyl-ACP + CoA <=> acyl carrier protein + fa6coa,Iso-C16:0 CoA Isohexadecanoyl-CoA  (cytosol)
   Genes: 0000000.0.peg.2133 [g5]

6. 15-methyl-hexa-decanoyl-ACP[acyl-carrier-protein] transferase, EC 2.3.1.180
   15-methyl-hexa-decanoyl-ACP + CoA <=> acyl carrier protein + fa11coa, Iso-C17:0 CoA Isoheptadecanoyl-CoA  (cytosol)
   Genes: 0000000.0.peg.2133 [g5]

7. 13-methyl-tetra-decanoyl-ACP[acyl-carrier-protein] transferase, EC 2.3.1.180
   13-methyl-tetra-decanoyl-ACP + CoA <=> acyl carrier protein + fa3coa,Iso-C15:0 CoA Isopentadecanoyl-CoA  (cytosol)
   Genes: 0000000.0.peg.2133 [g5]

8. 12-methyl-tridecanoyl-ACP[acyl-carrier-protein] transferase, EC 2.3.1.180
   12-methyl-tridecanoyl-ACP + CoA <=> acyl carrier protein + fa1coa,Iso-C14:0 CoA Isotetradecanoyl-CoA  (cytosol)
   Genes: 0000000.0.peg.2133 [g5]

9. 3-methylbutanoyl-CoA[acyl-carrier-protein] transferase, EC 2.3.1.180
   acyl carrier protein + Isovaleryl-CoA <=> 3-methylbutanoyl-ACP,isovaleryl-ACP + CoA  (cytosol)
   Genes: 0000000.0.peg.2133 [g5]

10. hexadecanoyl-ACP[acyl-carrier-protein] transferase, EC 2.3.1.180
   CoA + Palmitoyl-ACP (n-C16:0ACP) <=> acyl carrier protein + Palmitoyl-CoA (n-C16:0CoA)  (cytosol)
   Genes: 0000000.0.peg.2133 [g5]

11. stearyl-ACP[acyl-carrier-protein] transferase, EC 2.3.1.180
   CoA + Octadecanoyl-ACP (n-C18:0ACP) <=> acyl carrier protein + Stearoyl-CoA (n-C18:0CoA)  (cytosol)
   Genes: 0000000.0.peg.2133 [g5]

12. tetradecanoyl-ACP[acyl-carrier-protein] transferase, EC 2.3.1.180
   CoA + Myristoyl-ACP (n-C14:0ACP) <=> acyl carrier protein + Tetradecanoyl-CoA (n-C14:0CoA)  (cytosol)
   Genes: 0000000.0.peg.2133 [g5]

13. myristoyl-1-acylglycerol-3-phosphate O-acyltransferase, EC 2.3.1.51
   1-tetradecanoyl-sn-glycerol 3-phosphate + Tetradecanoyl-CoA (n-C14:0CoA) => CoA + 1,2-ditetradecanoyl-sn-glycerol 3-phosphate  (cytosol)
   Genes: 0000000.0.peg.2709 [g42]

14. CDP-diacylglycerol synthetase (n-C14:0), EC 2.7.7.41
   CTP + H+ + 1,2-ditetradecanoyl-sn-glycerol 3-phosphate => CDP-1,2-ditetradecanoylglycerol + Diphosphate  (cytosol)
   Genes: 0000000.0.peg.1558 [g195]

15. Phosphatidylglycerol synthase (n-C14:0), EC 2.7.8.5
   CDP-1,2-ditetradecanoylglycerol + Glycerol 3-phosphate => CMP + H+ + Phosphatidylglycerophosphate (ditetradecanoyl, n-C14:0)  (cytosol)
   Genes: 0000000.0.peg.1700 [g545]

16. phosphatidylglycerol phosphate phosphatase (n-C14:0), EC 3.1.3.27
   H2O + Phosphatidylglycerophosphate (ditetradecanoyl, n-C14:0) => Phosphatidylglycerol (ditetradecanoyl, n-C14:0) + phosphate  (cytosol)
   Genes: 0000000.0.peg.378 [g544]

17. myristoyl-cardiolipin synthase, EC 2.7.8.-
   2 Phosphatidylglycerol (ditetradecanoyl, n-C14:0) <=> cardiolipin (tetratetradecanoyl, n-C14:0) + Glycerol  (cytosol)
   Genes: 0000000.0.peg.736 [g168]

18. palmitoyl-cardiolipin synthase, EC 2.7.8.-
   2 Phosphatidylglycerol (dihexadecanoyl, n-C16:0) <=> cardiolipin (tetrahexadecanoyl, n-C16:0) + Glycerol  (cytosol)
   Genes: 0000000.0.peg.736 [g168]

19. stearoyl-cardiolipin synthase, EC 2.7.8.-
   2 Phosphatidylglycerol (dioctadecanoyl, n-C18:0) <=> cardiolipin (tetraoctadecanoyl, n-C18:0) + Glycerol  (cytosol)
   Genes: 0000000.0.peg.736 [g168]

20. anteisopentadecanoyl-cardiolipin synthase, EC 2.7.8.-
   2 Phosphatidylglycerol (12-methyl-tetradecanoyl, anteiso-C15) <=> cardiolipin (12-methyl-tetradecanoyl, anteiso-C15) + Glycerol  (cytosol)
   Genes: 0000000.0.peg.736 [g168]

21. anteisoheptadecanoyl-cardiolipin synthase, EC 2.7.8.-
   2 Phosphatidylglycerol (14-methyl-hexadecanoyl, anteiso-C17) <=> cardiolipin (14-methyl-hexadecanoyl, anteiso-C17) + Glycerol  (cytosol)
   Genes: 0000000.0.peg.736 [g168]

22. isotetradecanoyl-cardiolipin synthase, EC 2.7.8.-
   2 Phosphatidylglycerol (12-methyltridecanoyl, iso-C14) <=> cardiolipin (12-methyl-tridecanoyl, iso-C14) + Glycerol  (cytosol)
   Genes: 0000000.0.peg.736 [g168]

23. isopentadecanoyl-cardiolipin synthase, EC 2.7.8.-
   2 Phosphatidylglycerol (13-methyltetradecanoyl, iso-C15) <=> cardiolipin (13-methyl-tetradecanoyl, iso-C15) + Glycerol  (cytosol)
   Genes: 0000000.0.peg.736 [g168]

24. isohexadecanoyl-cardiolipin synthase, EC 2.7.8.-
   2 Phosphatidylglycerol (14-methylpentadecanoyl, iso-C16) <=> cardiolipin (14-methyl-pentadecanoyl, iso-C16) + Glycerol  (cytosol)
   Genes: 0000000.0.peg.736 [g168]

25. isoheptadecanoyl-cardiolipin synthase, EC 2.7.8.-
   2 Phosphatidylglycerol (15-methyl-hexadecanoyl, iso-C17) <=> cardiolipin (15-methyl-hexadecanoyl, iso-C17) + Glycerol  (cytosol)
   Genes: 0000000.0.peg.736 [g168]

26. Phosphatidylserine syntase (n-C14:0), EC 2.7.8.8
   CDP-1,2-ditetradecanoylglycerol + L-serine => CMP + H+ + phosphatidylserine (ditetradecanoyl, n-C14:0)  (cytosol)
   Genes: 0000000.0.peg.807 [g584]

27. Phosphatidylserine decarboxylase (n-C14:0), EC 4.1.1.65
   H+ + phosphatidylserine (ditetradecanoyl, n-C14:0) => CO2 + phosphatidylethanolamine (ditetradecanoyl, n-C14:0)  (cytosol)
   Genes: 0000000.0.peg.808 [g582]

28. stearoyl-1-acylglycerol-3-phosphate O-acyltransferase, EC 2.3.1.51
   1-octadecanoyl-sn-glycerol 3-phosphate + Stearoyl-CoA (n-C18:0CoA) => CoA + 1,2-dioctadecanoyl-sn-glycerol 3-phosphate  (cytosol)
   Genes: 0000000.0.peg.2709 [g42]

29. CDP-diacylglycerol synthetase (n-C18:0), EC 2.7.7.41
   CTP + H+ + 1,2-dioctadecanoyl-sn-glycerol 3-phosphate => CDP-1,2-dioctadecanoylglycerol + Diphosphate  (cytosol)
   Genes: 0000000.0.peg.1558 [g195]

30. Phosphatidylglycerol synthase (n-C18:0), EC 2.7.8.5
   CDP-1,2-dioctadecanoylglycerol + Glycerol 3-phosphate => CMP + H+ + Phosphatidylglycerophosphate (dioctadecanoyl, n-C18:0)  (cytosol)
   Genes: 0000000.0.peg.1700 [g545]

31. phosphatidylglycerol phosphate phosphatase (n-C18:0), EC 3.1.3.27
   H2O + Phosphatidylglycerophosphate (dioctadecanoyl, n-C18:0) => Phosphatidylglycerol (dioctadecanoyl, n-C18:0) + phosphate  (cytosol)
   Genes: 0000000.0.peg.378 [g544]

32. Phosphatidylserine syntase (n-C18:0), EC 2.7.8.8
   CDP-1,2-dioctadecanoylglycerol + L-serine => CMP + H+ + phosphatidylserine (dioctadecanoyl, n-C18:0)  (cytosol)
   Genes: 0000000.0.peg.807 [g584]

33. Phosphatidylserine decarboxylase (n-C18:0), EC 4.1.1.65
   H+ + phosphatidylserine (dioctadecanoyl, n-C18:0) => CO2 + phosphatidylethanolamine (dioctadecanoyl, n-C18:0)  (cytosol)
   Genes: 0000000.0.peg.808 [g582]

34. palmitoyl-1-acylglycerol-3-phosphate O-acyltransferase, EC 2.3.1.51
   1-hexadecanoyl-sn-glycerol 3-phosphate + Palmitoyl-CoA (n-C16:0CoA) => CoA + 1,2-dihexadecanoyl-sn-glycerol 3-phosphate  (cytosol)
   Genes: 0000000.0.peg.2709 [g42]

35. CDP-diacylglycerol synthetase (n-C16:0), EC 2.7.7.41
   CTP + H+ + 1,2-dihexadecanoyl-sn-glycerol 3-phosphate => CDP-1,2-dihexadecanoylglycerol + Diphosphate  (cytosol)
   Genes: 0000000.0.peg.1558 [g195]

36. Phosphatidylglycerol synthase (n-C16:0), EC 2.7.8.5
   CDP-1,2-dihexadecanoylglycerol + Glycerol 3-phosphate => CMP + H+ + Phosphatidylglycerophosphate (dihexadecanoyl, n-C16:0)  (cytosol)
   Genes: 0000000.0.peg.1700 [g545]

37. phosphatidylglycerol phosphate phosphatase (n-C16:0), EC 3.1.3.27
   H2O + Phosphatidylglycerophosphate (dihexadecanoyl, n-C16:0) => Phosphatidylglycerol (dihexadecanoyl, n-C16:0) + phosphate  (cytosol)
   Genes: 0000000.0.peg.378 [g544]

38. Phosphatidylserine syntase (n-C16:0), EC 2.7.8.8
   CDP-1,2-dihexadecanoylglycerol + L-serine => CMP + H+ + phosphatidylserine (dihexadecanoyl, n-C16:0)  (cytosol)
   Genes: 0000000.0.peg.807 [g584]

39. Phosphatidylserine decarboxylase (n-C16:0), EC 4.1.1.65
   H+ + phosphatidylserine (dihexadecanoyl, n-C16:0) => CO2 + phosphatidylethanolamine (dihexadecanoyl, n-C16:0)  (cytosol)
   Genes: 0000000.0.peg.808 [g582]

40. isotetradecanoyl-1-acylglycerol-3-phosphate O-acyltransferase, EC 2.3.1.51
   1-isotetradecanoyl-sn-glycerol 3-phosphate (12-methyl-tridecanoyl, iso-C14) + fa1coa,Iso-C14:0 CoA Isotetradecanoyl-CoA => CoA + H+ + 1,2-diisotetradecanoyl-sn-glycerol 3-phosphate (12-methyl-tridecanoyl, iso-C14)  (cytosol)
   Genes: 0000000.0.peg.2709 [g42]

41. isotetradecanoyl-phosphatidate cytidylyltransferase, EC 2.7.7.41
   CTP + H+ + 1,2-diisotetradecanoyl-sn-glycerol 3-phosphate (12-methyl-tridecanoyl, iso-C14) => CDP-1,2-diisotetradecanoylglycerol (12-methyl-tridecanoyl, iso-C14) + Diphosphate  (cytosol)
   Genes: 0000000.0.peg.1558 [g195]

42. isotetradecanoyl-CDPdiacylglycerolsn-glycerol-3-phosphate 3-phosphatidyltransferase, EC 2.7.8.5
   CDP-1,2-diisotetradecanoylglycerol (12-methyl-tridecanoyl, iso-C14) + Glycerol 3-phosphate => CMP + H+ + Phosphatidylglycerophosphate (12-methyltridecanoyl, iso-C14)  (cytosol)
   Genes: 0000000.0.peg.1700 [g545]

43. isotetradecanoyl-Phosphatidylglycerophosphate phosphohydrolase, EC 3.1.3.27
   H2O + Phosphatidylglycerophosphate (12-methyltridecanoyl, iso-C14) => Phosphatidylglycerol (12-methyltridecanoyl, iso-C14) + phosphate  (cytosol)
   Genes: 0000000.0.peg.378 [g544]

44. isotetradecanoyl-CDPdiacylglycerol-serine O-phosphatidyltransferase, EC 2.7.8.8
   CDP-1,2-diisotetradecanoylglycerol (12-methyl-tridecanoyl, iso-C14) + L-serine => CMP + H+ + Phosphatidylserine (12-methyl-tridecanoyl, iso-C14)  (cytosol)
   Genes: 0000000.0.peg.807 [g584]

45. isotetradecanoyl-phosphatidylserine decarboxylase, EC 4.1.1.65
   H+ + Phosphatidylserine (12-methyl-tridecanoyl, iso-C14) => CO2 + Phosphatidylethanolamine (12-methyl-tridecanoyl, iso-C14)  (cytosol)
   Genes: 0000000.0.peg.808 [g582]

46. isotetradecanoyl-glycerol-3-phosphate O-acyltransferase, EC 2.3.1.15
   Glycerol 3-phosphate + H+ + fa1coa,Iso-C14:0 CoA Isotetradecanoyl-CoA => 1-isotetradecanoyl-sn-glycerol 3-phosphate (12-methyl-tridecanoyl, iso-C14) + CoA  (cytosol)
   Genes: 0000000.0.peg.2311 [g304] and 0000000.0.peg.647 [g305]

47. isopentadecanoyl-1-acylglycerol-3-phosphate O-acyltransferase, EC 2.3.1.51
   1-isopentadecanoyl-sn-glycerol 3-phosphate (13-methyl-tetradecanoyl, iso-C15) + fa3coa,Iso-C15:0 CoA Isopentadecanoyl-CoA => CoA + H+ + 1,2-diisopentadecanoyl-sn-glycerol 3-phosphate (13-methyl-tetradecanoyl, iso-C15)  (cytosol)
   Genes: 0000000.0.peg.2709 [g42]

48. isopentadecanoyl-phosphatidate cytidylyltransferase, EC 2.7.7.41
   CTP + H+ + 1,2-diisopentadecanoyl-sn-glycerol 3-phosphate (13-methyl-tetradecanoyl, iso-C15) => CDP-1,2-diisopentadecanoylglycerol (13-methyl-tetradecanoyl, iso-C15) + Diphosphate  (cytosol)
   Genes: 0000000.0.peg.1558 [g195]

49. isopentadecanoyl-CDPdiacylglycerolsn-glycerol-3-phosphate 3-phosphatidyltransferase, EC 2.7.8.5
   CDP-1,2-diisopentadecanoylglycerol (13-methyl-tetradecanoyl, iso-C15) + Glycerol 3-phosphate => CMP + H+ + Phosphatidylglycerophosphate (13-methyltetradecanoyl, iso-C15)  (cytosol)
   Genes: 0000000.0.peg.1700 [g545]

50. isopentadecanoyl-Phosphatidylglycerophosphate phosphohydrolase, EC 3.1.3.27
   H2O + Phosphatidylglycerophosphate (13-methyltetradecanoyl, iso-C15) => Phosphatidylglycerol (13-methyltetradecanoyl, iso-C15) + phosphate  (cytosol)
   Genes: 0000000.0.peg.378 [g544]

51. isopentadecanoyl-CDPdiacylglycerol-serine O-phosphatidyltransferase, EC 2.7.8.8
   CDP-1,2-diisopentadecanoylglycerol (13-methyl-tetradecanoyl, iso-C15) + L-serine => CMP + H+ + Phosphatidylserine (13-methyl-tetradecanoyl, iso-C15)  (cytosol)
   Genes: 0000000.0.peg.807 [g584]

52. isopentadecanoyl-phosphatidylserine decarboxylase, EC 4.1.1.65
   H+ + Phosphatidylserine (13-methyl-tetradecanoyl, iso-C15) => CO2 + Phosphatidylethanolamine (13-methyl-tetradecanoyl, iso-C15)  (cytosol)
   Genes: 0000000.0.peg.808 [g582]

53. isopentadecanoyl-glycerol-3-phosphate O-acyltransferase, EC 2.3.1.15
   Glycerol 3-phosphate + H+ + fa3coa,Iso-C15:0 CoA Isopentadecanoyl-CoA => 1-isopentadecanoyl-sn-glycerol 3-phosphate (13-methyl-tetradecanoyl, iso-C15) + CoA  (cytosol)
   Genes: 0000000.0.peg.2311 [g304] and 0000000.0.peg.647 [g305]

54. isoheptadecanoyl-1-acylglycerol-3-phosphate O-acyltransferase, EC 2.3.1.51
   1-isoheptadecanoyl-sn-glycerol 3-phosphate (15-methyl-hexadecanoyl, iso-C17) + fa11coa, Iso-C17:0 CoA Isoheptadecanoyl-CoA => CoA + 1,2-diisoheptadecanoyl-sn-glycerol 3-phosphate (15-methyl-hexadecanoyl, iso-C17)  (cytosol)
   Genes: 0000000.0.peg.2709 [g42]

55. isoheptadecanoyl-phosphatidate cytidylyltransferase, EC 2.7.7.41
   CTP + H+ + 1,2-diisoheptadecanoyl-sn-glycerol 3-phosphate (15-methyl-hexadecanoyl, iso-C17) => CDP-1,2-diisoheptadecanoylglycerol (15-methyl-hexadecanoyl, iso-C17) + Diphosphate  (cytosol)
   Genes: 0000000.0.peg.1558 [g195]

56. isoheptadecanoyl-CDPdiacylglycerolsn-glycerol-3-phosphate 3-phosphatidyltransferase, EC 2.7.8.5
   CDP-1,2-diisoheptadecanoylglycerol (15-methyl-hexadecanoyl, iso-C17) + Glycerol 3-phosphate => CMP + H+ + Phosphatidylglycerophosphate (15-methyl-hexadecanoyl, iso-C17)  (cytosol)
   Genes: 0000000.0.peg.1700 [g545]

57. isoheptadecanoyl-Phosphatidylglycerophosphate phosphohydrolase, EC 3.1.3.27
   H2O + Phosphatidylglycerophosphate (15-methyl-hexadecanoyl, iso-C17) => Phosphatidylglycerol (15-methyl-hexadecanoyl, iso-C17) + phosphate  (cytosol)
   Genes: 0000000.0.peg.378 [g544]

58. isoheptadecanoyl-CDPdiacylglycerol-serine O-phosphatidyltransferase, EC 2.7.8.8
   CDP-1,2-diisoheptadecanoylglycerol (15-methyl-hexadecanoyl, iso-C17) + L-serine => CMP + H+ + Phosphatidylserine (15-methyl-hexadecanoyl, iso-C17)  (cytosol)
   Genes: 0000000.0.peg.807 [g584]

59. isoheptadecanoyl-phosphatidylserine decarboxylase, EC 4.1.1.65
   H+ + Phosphatidylserine (15-methyl-hexadecanoyl, iso-C17) => CO2 + Phosphatidylethanolamine (15-methyl-hexadecanoyl, iso-C17)  (cytosol)
   Genes: 0000000.0.peg.808 [g582]

60. isoheptadecanoyl-glycerol-3-phosphate O-acyltransferase, EC 2.3.1.15
   Glycerol 3-phosphate + fa11coa, Iso-C17:0 CoA Isoheptadecanoyl-CoA => 1-isoheptadecanoyl-sn-glycerol 3-phosphate (15-methyl-hexadecanoyl, iso-C17) + CoA  (cytosol)
   Genes: 0000000.0.peg.2311 [g304] and 0000000.0.peg.647 [g305]

61. isohexadecanoyl-1-acylglycerol-3-phosphate O-acyltransferase, EC 2.3.1.51
   1-isohexadecanoyl-sn-glycerol 3-phosphate (14-methyl-pentadecanoyl, iso-C16) + fa6coa,Iso-C16:0 CoA Isohexadecanoyl-CoA => CoA + H+ + 1,2-diisohexadecanoyl-sn-glycerol 3-phosphate (14-methyl-pentadecanoyl, iso-C16)  (cytosol)
   Genes: 0000000.0.peg.2709 [g42]

62. isohexadecanoyl-phosphatidate cytidylyltransferase, EC 2.7.7.41
   CTP + H+ + 1,2-diisohexadecanoyl-sn-glycerol 3-phosphate (14-methyl-pentadecanoyl, iso-C16) => CDP-1,2-diisohexadecanoylglycerol (14-methyl-pentadecanoyl, iso-C16) + Diphosphate  (cytosol)
   Genes: 0000000.0.peg.1558 [g195]

63. isohexadecanoyl-CDPdiacylglycerolsn-glycerol-3-phosphate 3-phosphatidyltransferase, EC 2.7.8.5
   CDP-1,2-diisohexadecanoylglycerol (14-methyl-pentadecanoyl, iso-C16) + Glycerol 3-phosphate => CMP + H+ + Phosphatidylglycerophosphate (14-methylpentadecanoyl, iso-C16)  (cytosol)
   Genes: 0000000.0.peg.1700 [g545]

64. isohexadecanoyl-Phosphatidylglycerophosphate phosphohydrolase, EC 3.1.3.27
   H2O + Phosphatidylglycerophosphate (14-methylpentadecanoyl, iso-C16) => Phosphatidylglycerol (14-methylpentadecanoyl, iso-C16) + phosphate  (cytosol)
   Genes: 0000000.0.peg.378 [g544]

65. isohexadecanoyl-CDPdiacylglycerol-serine O-phosphatidyltransferase, EC 2.7.8.8
   CDP-1,2-diisohexadecanoylglycerol (14-methyl-pentadecanoyl, iso-C16) + L-serine => CMP + H+ + Phosphatidylserine (14-methyl-pentadecanoyl, iso-C16)  (cytosol)
   Genes: 0000000.0.peg.807 [g584]

66. isohexadecanoyl-phosphatidylserine decarboxylase, EC 4.1.1.65
   H+ + Phosphatidylserine (14-methyl-pentadecanoyl, iso-C16) => CO2 + Phosphatidylethanolamine (14-methyl-pentadecanoyl, iso-C16)  (cytosol)
   Genes: 0000000.0.peg.808 [g582]

67. isohexadecanoyl-glycerol-3-phosphate O-acyltransferase, EC 2.3.1.15
   Glycerol 3-phosphate + H+ + fa6coa,Iso-C16:0 CoA Isohexadecanoyl-CoA => 1-isohexadecanoyl-sn-glycerol 3-phosphate (14-methyl-pentadecanoyl, iso-C16) + CoA  (cytosol)
   Genes: 0000000.0.peg.2311 [g304] and 0000000.0.peg.647 [g305]

68. anteisopentadecanoyl-1-acylglycerol-3-phosphate O-acyltransferase, EC 2.3.1.51
   1-anteisopentadecanoyl-sn-glycerol 3-phosphate (12-methyl-tetradecanoyl, anteiso-C15) + fa4coa,Anteiso-C15:0 CoA Anteisopentadecanoyl-CoA => CoA + H+ + 1,2-dianteisopentadecanoyl-sn-glycerol 3-phosphate (12-methyl-tetradecanoyl, anteiso-C15)  (cytosol)
   Genes: 0000000.0.peg.2709 [g42]

69. anteisopentadecanoyl-phosphatidate cytidylyltransferase, EC 2.7.7.41
   CTP + H+ + 1,2-dianteisopentadecanoyl-sn-glycerol 3-phosphate (12-methyl-tetradecanoyl, anteiso-C15) => CDP-1,2-dianteisopentadecanoylglycerol (12-methyl-tetradecanoyl, anteiso-C15) + Diphosphate  (cytosol)
   Genes: 0000000.0.peg.1558 [g195]

70. anteisopentadecanoyl-CDPdiacylglycerolsn-glycerol-3-phosphate 3-phosphatidyltransferase, EC 2.7.8.5
   CDP-1,2-dianteisopentadecanoylglycerol (12-methyl-tetradecanoyl, anteiso-C15) + Glycerol 3-phosphate => CMP + H+ + Phosphatidylglycerophosphate (12-methyl-tetradecanoyl, anteiso-C15)  (cytosol)
   Genes: 0000000.0.peg.1700 [g545]

71. anteisopentadecanoyl-Phosphatidylglycerophosphate phosphohydrolase, EC 3.1.3.27
   H2O + Phosphatidylglycerophosphate (12-methyl-tetradecanoyl, anteiso-C15) => Phosphatidylglycerol (12-methyl-tetradecanoyl, anteiso-C15) + phosphate  (cytosol)
   Genes: 0000000.0.peg.378 [g544]

72. anteisopentadecanoyl-CDPdiacylglycerol-serine O-phosphatidyltransferase, EC 2.7.8.8
   CDP-1,2-dianteisopentadecanoylglycerol (12-methyl-tetradecanoyl, anteiso-C15) + L-serine => CMP + H+ + Phosphatidylserine (12-methyl-tetradecanoyl, anteiso-C15)  (cytosol)
   Genes: 0000000.0.peg.807 [g584]

73. anteisopentadecanoyl-phosphatidylserine decarboxylase, EC 4.1.1.65
   H+ + Phosphatidylserine (12-methyl-tetradecanoyl, anteiso-C15) => CO2 + Phosphatidylethanolamine (12-methyl-tetradecanoyl, anteiso-C15)  (cytosol)
   Genes: 0000000.0.peg.808 [g582]

74. anteisopentadecanoyl-glycerol-3-phosphate O-acyltransferase, EC 2.3.1.15
   fa4coa,Anteiso-C15:0 CoA Anteisopentadecanoyl-CoA + Glycerol 3-phosphate + H+ => 1-anteisopentadecanoyl-sn-glycerol 3-phosphate (12-methyl-tetradecanoyl, anteiso-C15) + CoA  (cytosol)
   Genes: 0000000.0.peg.2311 [g304] and 0000000.0.peg.647 [g305]

75. anteisoheptadecanoyl-1-acylglycerol-3-phosphate O-acyltransferase, EC 2.3.1.51
   1-anteisoheptadecanoyl-sn-glycerol 3-phosphate (14-methyl-hexadecanoyl, anteiso-C17) + fa12coa,Anteiso-C17:0 CoA Anteisoheptadecanoyl-CoA => CoA + 1,2-dianteisoheptadecanoyl-sn-glycerol 3-phosphate (14-methyl-hexadecanoyl, anteiso-C17)  (cytosol)
   Genes: 0000000.0.peg.2709 [g42]

76. anteisoheptadecanoyl-phosphatidate cytidylyltransferase, EC 2.7.7.41
   CTP + H+ + 1,2-dianteisoheptadecanoyl-sn-glycerol 3-phosphate (14-methyl-hexadecanoyl, anteiso-C17) => CDP-1,2-dianteisoheptadecanoylglycerol (14-methyl-hexadecanoyl, anteiso-C17) + Diphosphate  (cytosol)
   Genes: 0000000.0.peg.1558 [g195]

77. anteisoheptadecanoyl-CDPdiacylglycerolsn-glycerol-3-phosphate 3-phosphatidyltransferase, EC 2.7.8.5
   CDP-1,2-dianteisoheptadecanoylglycerol (14-methyl-hexadecanoyl, anteiso-C17) + Glycerol 3-phosphate => CMP + H+ + Phosphatidylglycerophosphate (14-methyl-hexadecanoyl, anteiso-C17)  (cytosol)
   Genes: 0000000.0.peg.1700 [g545]

78. anteisoheptadecanoyl-Phosphatidylglycerophosphate phosphohydrolase, EC 3.1.3.27
   H2O + Phosphatidylglycerophosphate (14-methyl-hexadecanoyl, anteiso-C17) => Phosphatidylglycerol (14-methyl-hexadecanoyl, anteiso-C17) + phosphate  (cytosol)
   Genes: 0000000.0.peg.378 [g544]

79. anteisoheptadecanoyl-CDPdiacylglycerol-serine O-phosphatidyltransferase, EC 2.7.8.8
   CDP-1,2-dianteisoheptadecanoylglycerol (14-methyl-hexadecanoyl, anteiso-C17) + L-serine => CMP + H+ + Phosphatidylserine (14-methyl-hexadecanoyl, anteiso-C17)  (cytosol)
   Genes: 0000000.0.peg.807 [g584]

80. anteisoheptadecanoyl-phosphatidylserine decarboxylase, EC 4.1.1.65
   H+ + Phosphatidylserine (14-methyl-hexadecanoyl, anteiso-C17) => CO2 + Phosphatidylethanolamine (14-methyl-hexadecanoyl, anteiso-C17)  (cytosol)
   Genes: 0000000.0.peg.808 [g582]

Subsystem: Glycerophospholipid metabolism